One subsystem of 1950427.0 (lanl/friendlyNets), a genome-scale metabolic model of Bacteroidales bacterium UBA1745: 12 reactions and 7 genes.
The model file names no subsystems; reactions are grouped by the subsystem or pathway that their identifiers have in BiGG, VMH, KEGG or MetaCyc, so a group may be only a fragment of its pathway.

1. L-Tyrosine:2-oxoglutarate aminotransferase, EC 2.6.1.1, 2.6.1.5, 2.6.1.57
   2-Oxoglutarate + L-Tyrosine <-> L-Glutamate + p-hydroxyphenylpyruvate  (cytosol)
   Genes: MDA3823002.1 or MDA3822696.1 or MDA3823045.1

2. chorismate pyruvate-lyase (4-hydroxybenzoate-forming), EC 4.1.3.40
   Chorismate -> 4-Hydroxybenzoate + Pyruvate  (cytosol)

3. all-trans-octaprenyl-diphosphate:4-hydroxybenzoate 3-octaprenyltransferase, EC 2.5.1.-, 2.5.1.39
   4-Hydroxybenzoate + Farnesylfarnesylgeraniol -> 3-Octaprenyl-4-hydroxybenzoate + PPi + H+  (cytosol)

4. Chorismate hydroxymutase, EC 5.4.4.2, 5.4.99.6
   Chorismate -> Isochorismate  (cytosol)

5. 2-succinyl-5-enolpyruvyl-6-hydroxy-3-cyclohexene-1-carboxylate synthase, EC 2.2.1.9
   2-Oxoglutarate + H+ + Isochorismate -> 2-Succinyl-5-enolpyruvyl-6-hydroxy-3-cyclohexene-1-carboxylate + CO2  (cytosol)
   Genes: MDA3821610.1

6. 2-succinyl-6-hydroxy-2,4-cyclohexadiene-1-carboxylate synthase, EC 4.2.99.20
   2-Succinyl-5-enolpyruvyl-6-hydroxy-3-cyclohexene-1-carboxylate -> Pyruvate + SHCHC  (cytosol)

7. (1R,6R)-6-hydroxy-2-succinylcyclohexa-2,4-diene-1-carboxylate hydrolyase (2-succinylbenzoate-forming), EC 4.2.1.113
   SHCHC -> H2O + Succinylbenzoate  (cytosol)
   Genes: MDA3822323.1

8. O-Succinylbenzoate:CoA ligase (AMP-forming), EC 6.2.1.26
   Succinylbenzoate + ATP + CoA -> PPi + AMP + H+ + Succinylbenzoyl-CoA  (cytosol)
   Genes: MDA3822322.1

9. 4-(2-carboxyphenyl)-4-oxobutanoyl-CoA dehydratase (cyclizing), EC 4.1.3.36
   H+ + Succinylbenzoyl-CoA -> 1,4-Dihydroxy-2-naphthoyl-CoA + H2O  (cytosol)
   Genes: MDA3821460.1

10. rxn03396, EC 1.14.13.-
   2-Octaprenyl-6-methoxyphenol + NADPH + O2 -> H2O + NADP + H+ + 2-Octaprenyl-6-methoxy-1,4-benzoquinone  (cytosol)

11. rxn03397_c0, EC 2.1.1.201
   2-Octaprenyl-6-methoxy-1,4-benzoquinone + S-Adenosyl-L-methionine -> 2-Octaprenyl-3-methyl-6-methoxy-1,4-benzoquinone + S-Adenosyl-homocysteine + H+  (cytosol)

12. 2-Octaprenyl-3-methyl-6-methoxy-1,4-benzoquinone ,NADPH2:oxygen oxidoreductase, EC 1.14.13.-
   NADPH + O2 + H+ + 2-Octaprenyl-3-methyl-6-methoxy-1,4-benzoquinone -> 2-Octaprenyl-3-methyl-5-hydroxy-6-methoxy-1,4-benzoquinone + H2O + NADP  (cytosol)

Subsystem: Ubiquinone and other terpenoid-quinone biosynthesis